A KEGG organism pathway
Organism: Halomonas sp. 'Soap Lake #7' (Prokaryotes > Bacteria > other Gammaproteobacteria > Halomonas)
The steps and any description are KEGG's general ones. This genome's genes are matched to them by orthology.
Only part of this genome's gene assignments is listed here.

Interactions and regulation (reference wiring, genes placed by orthology)
  Key: -> activation, -| inhibition, => induced expression, =| repressed expression, --- binding, -+- dissociation, ..> indirect effect, -/- lost interaction, ... state change.
  B2G49_03210 [fruB]/B2G49_09670 [fruB] -> B2G49_09680 [fruA] (phosphorylation)
  B2G49_09675 [fruK] is linked to beta-D-Fructose 1,6-bisphosphate (relation type not given)
  N-Acetyl-D-glucosamine is linked to B2G49_03215 [nagE] (relation type not given)
  B2G49_03215 [nagE] is linked to N-Acetyl-D-glucosamine 6-phosphate (relation type not given)

Genes
  B2G49_09675: 1-phosphofructokinase [K00882; EC 2.7.1.56]
  B2G49_09680: PTS fructose transporter subunit EIIBC [K02770; EC 2.7.1.202]
  B2G49_03215: PTS N-acetyl-D-glucosamine transporter [K02804; EC 2.7.1.193]
  B2G49_04075: phosphoenolpyruvate--protein phosphotransferase [K08484; EC 2.7.3.9]
  B2G49_03210: phosphoenolpyruvate--protein phosphotransferase [K23993; EC 2.7.3.9, 2.7.1.202]
  B2G49_09670: phosphoenolpyruvate--protein phosphotransferase [K23993; EC 2.7.3.9, 2.7.1.202]

This pathway is Phosphotransferase system (PTS) - Halomonas sp. 'Soap Lake #7'.
KEGG pathway haso02060
Class: Environmental Information Processing > Membrane transport
